One subsystem of AGORA2 Helicobacter pylori NQ4228, a genome-scale metabolic model of Helicobacter pylori NQ4228, version 2.01: 142 reactions and 32 genes (part 1 of 2).
Reactions are grouped by the subsystem they have in other AGORA2 strains.

1. S-adenosylhomocysteine nucleosidase, EC 3.2.2.9
   S-Adenosyl-L-homocysteine + H2O => Adenine + S-Ribosyl-L-homocysteine  (cytoplasm)

2. 14-methyl-hexa-decanoyl-ACP[acyl-carrier-protein] transferase, EC 2.3.1.180
   14-methyl-hexa-decanoyl-ACP + CoA <=> acyl carrier protein + fa12coa,Anteiso-C17:0 CoA Anteisoheptadecanoyl-CoA  (cytoplasm)
   Genes: WP_001198995.1 or DV45_RS03800
   MetaNetX MNXR53361

3. 2-methylbutanoyl-CoA[acyl-carrier-protein] transferase, EC 2.3.1.180
   2-methylbutanoyl-CoA(4-) + acyl carrier protein <=> 2-methylbutanoyl-ACP,2-methylbutyryl-ACP + CoA  (cytoplasm)
   Genes: DV45_RS03800 or WP_001198995.1
   MetaNetX MNXR53357

4. 12-methyl-tetra-decanoyl-ACP[acyl-carrier-protein] transferase, EC 2.3.1.180
   12-methyl-tetra-decanoyl-ACP + CoA <=> acyl carrier protein + fa4coa,Anteiso-C15:0 CoA Anteisopentadecanoyl-CoA  (cytoplasm)
   Genes: DV45_RS03800 or WP_001198995.1
   MetaNetX MNXR53360

5. 2-methylpropionyl-CoA[acyl-carrier-protein] transferase, EC 2.3.1.180
   acyl carrier protein + isobutyryl-CoA(4-) <=> 2-methylpropionyl-ACP,isobutyryl-ACP + CoA  (cytoplasm)
   Genes: DV45_RS03800 or WP_001198995.1
   MetaNetX MNXR53359

6. 14-methyl-pentadecanoyl-ACP[acyl-carrier-protein] transferase, EC 2.3.1.180
   14-methyl-pentadecanoyl-ACP + CoA <=> acyl carrier protein + fa6coa,Iso-C16:0 CoA Isohexadecanoyl-CoA  (cytoplasm)
   Genes: DV45_RS03800 or WP_001198995.1
   MetaNetX MNXR53365

7. 15-methyl-hexa-decanoyl-ACP[acyl-carrier-protein] transferase, EC 2.3.1.180
   15-methyl-hexa-decanoyl-ACP + CoA <=> acyl carrier protein + fa11coa, Iso-C17:0 CoA Isoheptadecanoyl-CoA  (cytoplasm)
   Genes: WP_001198995.1 or DV45_RS03800
   MetaNetX MNXR53363

8. 13-methyl-tetra-decanoyl-ACP[acyl-carrier-protein] transferase, EC 2.3.1.180
   13-methyl-tetra-decanoyl-ACP + CoA <=> acyl carrier protein + fa3coa,Iso-C15:0 CoA Isopentadecanoyl-CoA  (cytoplasm)
   Genes: WP_001198995.1 or DV45_RS03800
   MetaNetX MNXR53362

9. 12-methyl-tridecanoyl-ACP[acyl-carrier-protein] transferase, EC 2.3.1.180
   12-methyl-tridecanoyl-ACP + CoA <=> acyl carrier protein + fa1coa,Iso-C14:0 CoA Isotetradecanoyl-CoA  (cytoplasm)
   Genes: DV45_RS03800 or WP_001198995.1
   MetaNetX MNXR53364

10. 3-methylbutanoyl-CoA[acyl-carrier-protein] transferase, EC 2.3.1.180
   acyl carrier protein + Isovaleryl-CoA <=> 3-methylbutanoyl-ACP,isovaleryl-ACP + CoA  (cytoplasm)
   Genes: DV45_RS03800 or WP_001198995.1
   MetaNetX MNXR53358

11. Malonyl CoAacyl carrier protein S malonyltransferase
   acyl carrier protein + Malonyl-CoA => CoA + Malonyl-[acyl-carrier protein]  (cytoplasm)
   Genes: DV45_RS03800 or WP_001198995.1

12. hexadecanoyl-ACP[acyl-carrier-protein] transferase, EC 2.3.1.180
   CoA + Palmitoyl-ACP (n-C16:0ACP) <=> acyl carrier protein + Palmitoyl-CoA (n-C16:0CoA)  (cytoplasm)
   Genes: DV45_RS03800 or WP_001198995.1
   MetaNetX MNXR78083

13. stearyl-ACP[acyl-carrier-protein] transferase, EC 2.3.1.180
   CoA + Octadecanoyl-ACP (n-C18:0ACP) <=> acyl carrier protein + Stearoyl-CoA (n-C18:0CoA)  (cytoplasm)
   Genes: WP_001198995.1 or DV45_RS03800
   MetaNetX MNXR53368

14. tetradecanoyl-ACP[acyl-carrier-protein] transferase, EC 2.3.1.180
   CoA + Myristoyl-ACP (n-C14:0ACP) <=> acyl carrier protein + Tetradecanoyl-CoA (n-C14:0CoA)  (cytoplasm)
   Genes: WP_001198995.1 or DV45_RS03800
   MetaNetX MNXR53366

15. myristoyl-1-acylglycerol-3-phosphate O-acyltransferase, EC 2.3.1.51
   1-tetradecanoyl-sn-glycerol 3-phosphate + Tetradecanoyl-CoA (n-C14:0CoA) => CoA + 1,2-ditetradecanoyl-sn-glycerol 3-phosphate  (cytoplasm)
   Genes: WP_000841280.1 or DV45_RS09885
   MetaNetX MNXR94333

16. CDP-diacylglycerol synthetase (n-C14:0), EC 2.7.7.41
   CTP + H+ + 1,2-ditetradecanoyl-sn-glycerol 3-phosphate => CDP-1,2-ditetradecanoylglycerol + Diphosphate  (cytoplasm)
   Genes: DV45_RS04440 or DV45_RS10080 or WP_000656949.1
   MetaNetX MNXR82152

17. CDP-Diacylglycerol pyrophostatase (n-C14:0), EC 3.6.1.26
   CDP-1,2-ditetradecanoylglycerol + H2O => CMP + 2 H+ + 1,2-ditetradecanoyl-sn-glycerol 3-phosphate  (cytoplasm)
   Genes: DV45_RS08590
   MetaNetX MNXR81884

18. Phosphatidylglycerol synthase (n-C14:0), EC 2.7.8.5
   CDP-1,2-ditetradecanoylglycerol + Glycerol 3-phosphate => CMP + H+ + Phosphatidylglycerophosphate (ditetradecanoyl, n-C14:0)  (cytoplasm)
   Genes: WP_000866199.1 or DV45_RS06555
   MetaNetX MNXR69693

19. phosphatidylglycerol phosphate phosphatase (n-C14:0), EC 3.1.3.27
   H2O + Phosphatidylglycerophosphate (ditetradecanoyl, n-C14:0) => Phosphatidylglycerol (ditetradecanoyl, n-C14:0) + phosphate  (cytoplasm)
   Genes: WP_000357336.1 or DV45_RS07925
   MetaNetX MNXR94243

20. Phosphatidylserine syntase (n-C14:0), EC 2.7.8.8
   CDP-1,2-ditetradecanoylglycerol + L-serine => CMP + H+ + phosphatidylserine (ditetradecanoyl, n-C14:0)  (cytoplasm)
   Genes: DV45_RS06280 or WP_001122219.1
   MetaNetX MNXR69813

21. Phosphatidylserine decarboxylase (n-C14:0), EC 4.1.1.65
   H+ + phosphatidylserine (ditetradecanoyl, n-C14:0) => CO2 + phosphatidylethanolamine (ditetradecanoyl, n-C14:0)  (cytoplasm)
   Genes: WP_000226193.1
   MetaNetX MNXR69802

22. stearoyl-1-acylglycerol-3-phosphate O-acyltransferase, EC 2.3.1.51
   1-octadecanoyl-sn-glycerol 3-phosphate + Stearoyl-CoA (n-C18:0CoA) => CoA + 1,2-dioctadecanoyl-sn-glycerol 3-phosphate  (cytoplasm)
   Genes: WP_000841280.1 or DV45_RS09885
   MetaNetX MNXR94334

23. CDP-diacylglycerol synthetase (n-C18:0), EC 2.7.7.41
   CTP + H+ + 1,2-dioctadecanoyl-sn-glycerol 3-phosphate => CDP-1,2-dioctadecanoylglycerol + Diphosphate  (cytoplasm)
   Genes: DV45_RS10080 or DV45_RS04440 or WP_000656949.1
   MetaNetX MNXR82154

24. CDP-Diacylglycerol pyrophostatase (n-C18:0), EC 3.6.1.26
   CDP-1,2-dioctadecanoylglycerol + H2O => CMP + 2 H+ + 1,2-dioctadecanoyl-sn-glycerol 3-phosphate  (cytoplasm)
   Genes: DV45_RS08590
   MetaNetX MNXR81886

25. Phosphatidylglycerol synthase (n-C18:0), EC 2.7.8.5
   CDP-1,2-dioctadecanoylglycerol + Glycerol 3-phosphate => CMP + H+ + Phosphatidylglycerophosphate (dioctadecanoyl, n-C18:0)  (cytoplasm)
   Genes: WP_000866199.1 or DV45_RS06555
   MetaNetX MNXR69698

26. phosphatidylglycerol phosphate phosphatase (n-C18:0), EC 3.1.3.27
   H2O + Phosphatidylglycerophosphate (dioctadecanoyl, n-C18:0) => Phosphatidylglycerol (dioctadecanoyl, n-C18:0) + phosphate  (cytoplasm)
   Genes: WP_000357336.1 or DV45_RS07925
   MetaNetX MNXR69686

27. stearoyl-cardiolipin synthase, EC 2.7.8.-
   2 Phosphatidylglycerol (dioctadecanoyl, n-C18:0) <=> cardiolipin (tetraoctadecanoyl, n-C18:0) + Glycerol  (cytoplasm)
   MetaNetX MNXR80555

28. anteisoheptadecanoyl-cardiolipin synthase, EC 2.7.8.-
   2 Phosphatidylglycerol (14-methyl-hexadecanoyl, anteiso-C17) <=> cardiolipin (14-methyl-hexadecanoyl, anteiso-C17) + Glycerol  (cytoplasm)
   MetaNetX MNXR80557

29. isoheptadecanoyl-cardiolipin synthase, EC 2.7.8.-
   2 Phosphatidylglycerol (15-methyl-hexadecanoyl, iso-C17) <=> cardiolipin (15-methyl-hexadecanoyl, iso-C17) + Glycerol  (cytoplasm)
   MetaNetX MNXR80556

30. Phosphatidylserine syntase (n-C18:0), EC 2.7.8.8
   CDP-1,2-dioctadecanoylglycerol + L-serine => CMP + H+ + phosphatidylserine (dioctadecanoyl, n-C18:0)  (cytoplasm)
   Genes: DV45_RS06280 or WP_001122219.1
   MetaNetX MNXR69817

31. Phosphatidylserine decarboxylase (n-C18:0), EC 4.1.1.65
   H+ + phosphatidylserine (dioctadecanoyl, n-C18:0) => CO2 + phosphatidylethanolamine (dioctadecanoyl, n-C18:0)  (cytoplasm)
   Genes: WP_000226193.1
   MetaNetX MNXR69806

32. palmitoyl-1-acylglycerol-3-phosphate O-acyltransferase, EC 2.3.1.51
   1-hexadecanoyl-sn-glycerol 3-phosphate + Palmitoyl-CoA (n-C16:0CoA) => CoA + 1,2-dihexadecanoyl-sn-glycerol 3-phosphate  (cytoplasm)
   Genes: DV45_RS09885 or WP_000841280.1
   MetaNetX MNXR94332

33. CDP-diacylglycerol synthetase (n-C16:0), EC 2.7.7.41
   CTP + H+ + 1,2-dihexadecanoyl-sn-glycerol 3-phosphate => CDP-1,2-dihexadecanoylglycerol + Diphosphate  (cytoplasm)
   Genes: WP_000656949.1 or DV45_RS10080 or DV45_RS04440
   MetaNetX MNXR82153

34. CDP-Diacylglycerol pyrophostatase (n-C16:0), EC 3.6.1.26
   CDP-1,2-dihexadecanoylglycerol + H2O => CMP + 2 H+ + 1,2-dihexadecanoyl-sn-glycerol 3-phosphate  (cytoplasm)
   Genes: DV45_RS08590
   MetaNetX MNXR81885

35. Phosphatidylglycerol synthase (n-C16:0), EC 2.7.8.5
   CDP-1,2-dihexadecanoylglycerol + Glycerol 3-phosphate => CMP + H+ + Phosphatidylglycerophosphate (dihexadecanoyl, n-C16:0)  (cytoplasm)
   Genes: DV45_RS06555 or WP_000866199.1
   MetaNetX MNXR69695

36. phosphatidylglycerol phosphate phosphatase (n-C16:0), EC 3.1.3.27
   H2O + Phosphatidylglycerophosphate (dihexadecanoyl, n-C16:0) => Phosphatidylglycerol (dihexadecanoyl, n-C16:0) + phosphate  (cytoplasm)
   Genes: DV45_RS07925 or WP_000357336.1
   MetaNetX MNXR69683

37. Phosphatidylserine syntase (n-C16:0), EC 2.7.8.8
   CDP-1,2-dihexadecanoylglycerol + L-serine => CMP + H+ + phosphatidylserine (dihexadecanoyl, n-C16:0)  (cytoplasm)
   Genes: WP_001122219.1 or DV45_RS06280
   MetaNetX MNXR69815

38. Phosphatidylserine decarboxylase (n-C16:0), EC 4.1.1.65
   H+ + phosphatidylserine (dihexadecanoyl, n-C16:0) => CO2 + phosphatidylethanolamine (dihexadecanoyl, n-C16:0)  (cytoplasm)
   Genes: WP_000226193.1
   MetaNetX MNXR69804

39. isotetradecanoyl-1-acylglycerol-3-phosphate O-acyltransferase, EC 2.3.1.51
   1-isotetradecanoyl-sn-glycerol 3-phosphate (12-methyl-tridecanoyl, iso-C14) + fa1coa,Iso-C14:0 CoA Isotetradecanoyl-CoA => CoA + H+ + 1,2-diisotetradecanoyl-sn-glycerol 3-phosphate (12-methyl-tridecanoyl, iso-C14)  (cytoplasm)
   Genes: WP_000841280.1 or DV45_RS09885
   MetaNetX MNXR28673

40. isotetradecanoyl-phosphatidate cytidylyltransferase, EC 2.7.7.41
   CTP + H+ + 1,2-diisotetradecanoyl-sn-glycerol 3-phosphate (12-methyl-tridecanoyl, iso-C14) => CDP-1,2-diisotetradecanoylglycerol (12-methyl-tridecanoyl, iso-C14) + Diphosphate  (cytoplasm)
   Genes: WP_000656949.1 or DV45_RS10080 or DV45_RS04440
   MetaNetX MNXR80503

41. isotetradecanoyl-CDPdiacylglycerolsn-glycerol-3-phosphate 3-phosphatidyltransferase, EC 2.7.8.5
   CDP-1,2-diisotetradecanoylglycerol (12-methyl-tridecanoyl, iso-C14) + Glycerol 3-phosphate => CMP + H+ + Phosphatidylglycerophosphate (12-methyltridecanoyl, iso-C14)  (cytoplasm)
   Genes: DV45_RS06555 or WP_000866199.1
   MetaNetX MNXR28718

42. isotetradecanoyl-Phosphatidylglycerophosphate phosphohydrolase, EC 3.1.3.27
   H2O + Phosphatidylglycerophosphate (12-methyltridecanoyl, iso-C14) => Phosphatidylglycerol (12-methyltridecanoyl, iso-C14) + phosphate  (cytoplasm)
   Genes: WP_000357336.1 or DV45_RS07925
   MetaNetX MNXR28724

43. isotetradecanoyl-CDPdiacylglycerol-serine O-phosphatidyltransferase, EC 2.7.8.8
   CDP-1,2-diisotetradecanoylglycerol (12-methyl-tridecanoyl, iso-C14) + L-serine => CMP + H+ + Phosphatidylserine (12-methyl-tridecanoyl, iso-C14)  (cytoplasm)
   Genes: DV45_RS06280 or WP_001122219.1
   MetaNetX MNXR28685

44. isotetradecanoyl-phosphatidylserine decarboxylase, EC 4.1.1.65
   H+ + Phosphatidylserine (12-methyl-tridecanoyl, iso-C14) => CO2 + Phosphatidylethanolamine (12-methyl-tridecanoyl, iso-C14)  (cytoplasm)
   Genes: WP_000226193.1
   MetaNetX MNXR28691

45. isotetradecanoyl-glycerol-3-phosphate O-acyltransferase, EC 2.3.1.15
   Glycerol 3-phosphate + H+ + fa1coa,Iso-C14:0 CoA Isotetradecanoyl-CoA => 1-isotetradecanoyl-sn-glycerol 3-phosphate (12-methyl-tridecanoyl, iso-C14) + CoA  (cytoplasm)
   Genes: WP_001873592.1 or (DV45_RS02855 and DV45_RS04370)
   MetaNetX MNXR28664

46. isopentadecanoyl-1-acylglycerol-3-phosphate O-acyltransferase, EC 2.3.1.51
   1-isopentadecanoyl-sn-glycerol 3-phosphate (13-methyl-tetradecanoyl, iso-C15) + fa3coa,Iso-C15:0 CoA Isopentadecanoyl-CoA => CoA + H+ + 1,2-diisopentadecanoyl-sn-glycerol 3-phosphate (13-methyl-tetradecanoyl, iso-C15)  (cytoplasm)
   Genes: WP_000841280.1 or DV45_RS09885
   MetaNetX MNXR28674

47. isopentadecanoyl-phosphatidate cytidylyltransferase, EC 2.7.7.41
   CTP + H+ + 1,2-diisopentadecanoyl-sn-glycerol 3-phosphate (13-methyl-tetradecanoyl, iso-C15) => CDP-1,2-diisopentadecanoylglycerol (13-methyl-tetradecanoyl, iso-C15) + Diphosphate  (cytoplasm)
   Genes: WP_000656949.1 or DV45_RS04440 or DV45_RS10080
   MetaNetX MNXR80504

48. isopentadecanoyl-CDPdiacylglycerolsn-glycerol-3-phosphate 3-phosphatidyltransferase, EC 2.7.8.5
   CDP-1,2-diisopentadecanoylglycerol (13-methyl-tetradecanoyl, iso-C15) + Glycerol 3-phosphate => CMP + H+ + Phosphatidylglycerophosphate (13-methyltetradecanoyl, iso-C15)  (cytoplasm)
   Genes: WP_000866199.1 or DV45_RS06555
   MetaNetX MNXR28719

49. isopentadecanoyl-Phosphatidylglycerophosphate phosphohydrolase, EC 3.1.3.27
   H2O + Phosphatidylglycerophosphate (13-methyltetradecanoyl, iso-C15) => Phosphatidylglycerol (13-methyltetradecanoyl, iso-C15) + phosphate  (cytoplasm)
   Genes: DV45_RS07925 or WP_000357336.1
   MetaNetX MNXR28725

50. isopentadecanoyl-CDPdiacylglycerol-serine O-phosphatidyltransferase, EC 2.7.8.8
   CDP-1,2-diisopentadecanoylglycerol (13-methyl-tetradecanoyl, iso-C15) + L-serine => CMP + H+ + Phosphatidylserine (13-methyl-tetradecanoyl, iso-C15)  (cytoplasm)
   Genes: WP_001122219.1 or DV45_RS06280
   MetaNetX MNXR28686

51. isopentadecanoyl-phosphatidylserine decarboxylase, EC 4.1.1.65
   H+ + Phosphatidylserine (13-methyl-tetradecanoyl, iso-C15) => CO2 + Phosphatidylethanolamine (13-methyl-tetradecanoyl, iso-C15)  (cytoplasm)
   Genes: WP_000226193.1
   MetaNetX MNXR28692

52. isopentadecanoyl-glycerol-3-phosphate O-acyltransferase, EC 2.3.1.15
   Glycerol 3-phosphate + H+ + fa3coa,Iso-C15:0 CoA Isopentadecanoyl-CoA => 1-isopentadecanoyl-sn-glycerol 3-phosphate (13-methyl-tetradecanoyl, iso-C15) + CoA  (cytoplasm)
   Genes: WP_001873592.1 or (DV45_RS04370 and DV45_RS02855)
   MetaNetX MNXR28665

53. isoheptadecanoyl-1-acylglycerol-3-phosphate O-acyltransferase, EC 2.3.1.51
   1-isoheptadecanoyl-sn-glycerol 3-phosphate (15-methyl-hexadecanoyl, iso-C17) + fa11coa, Iso-C17:0 CoA Isoheptadecanoyl-CoA => CoA + 1,2-diisoheptadecanoyl-sn-glycerol 3-phosphate (15-methyl-hexadecanoyl, iso-C17)  (cytoplasm)
   Genes: WP_000841280.1 or DV45_RS09885
   MetaNetX MNXR28672

54. isoheptadecanoyl-phosphatidate cytidylyltransferase, EC 2.7.7.41
   CTP + H+ + 1,2-diisoheptadecanoyl-sn-glycerol 3-phosphate (15-methyl-hexadecanoyl, iso-C17) => CDP-1,2-diisoheptadecanoylglycerol (15-methyl-hexadecanoyl, iso-C17) + Diphosphate  (cytoplasm)
   Genes: WP_000656949.1 or DV45_RS04440 or DV45_RS10080
   MetaNetX MNXR80501

55. isoheptadecanoyl-CDPdiacylglycerolsn-glycerol-3-phosphate 3-phosphatidyltransferase, EC 2.7.8.5
   CDP-1,2-diisoheptadecanoylglycerol (15-methyl-hexadecanoyl, iso-C17) + Glycerol 3-phosphate => CMP + H+ + Phosphatidylglycerophosphate (15-methyl-hexadecanoyl, iso-C17)  (cytoplasm)
   Genes: WP_000866199.1 or DV45_RS06555
   MetaNetX MNXR28716

56. isoheptadecanoyl-Phosphatidylglycerophosphate phosphohydrolase, EC 3.1.3.27
   H2O + Phosphatidylglycerophosphate (15-methyl-hexadecanoyl, iso-C17) => Phosphatidylglycerol (15-methyl-hexadecanoyl, iso-C17) + phosphate  (cytoplasm)
   Genes: DV45_RS07925 or WP_000357336.1
   MetaNetX MNXR28722

57. isoheptadecanoyl-CDPdiacylglycerol-serine O-phosphatidyltransferase, EC 2.7.8.8
   CDP-1,2-diisoheptadecanoylglycerol (15-methyl-hexadecanoyl, iso-C17) + L-serine => CMP + H+ + Phosphatidylserine (15-methyl-hexadecanoyl, iso-C17)  (cytoplasm)
   Genes: WP_001122219.1 or DV45_RS06280
   MetaNetX MNXR28683

58. isoheptadecanoyl-phosphatidylserine decarboxylase, EC 4.1.1.65
   H+ + Phosphatidylserine (15-methyl-hexadecanoyl, iso-C17) => CO2 + Phosphatidylethanolamine (15-methyl-hexadecanoyl, iso-C17)  (cytoplasm)
   Genes: WP_000226193.1
   MetaNetX MNXR28689

59. isoheptadecanoyl-glycerol-3-phosphate O-acyltransferase, EC 2.3.1.15
   Glycerol 3-phosphate + fa11coa, Iso-C17:0 CoA Isoheptadecanoyl-CoA => 1-isoheptadecanoyl-sn-glycerol 3-phosphate (15-methyl-hexadecanoyl, iso-C17) + CoA  (cytoplasm)
   Genes: WP_001873592.1 or (DV45_RS04370 and DV45_RS02855)
   MetaNetX MNXR28662

60. isohexadecanoyl-1-acylglycerol-3-phosphate O-acyltransferase, EC 2.3.1.51
   1-isohexadecanoyl-sn-glycerol 3-phosphate (14-methyl-pentadecanoyl, iso-C16) + fa6coa,Iso-C16:0 CoA Isohexadecanoyl-CoA => CoA + H+ + 1,2-diisohexadecanoyl-sn-glycerol 3-phosphate (14-methyl-pentadecanoyl, iso-C16)  (cytoplasm)
   Genes: DV45_RS09885 or WP_000841280.1
   MetaNetX MNXR28676

61. isohexadecanoyl-phosphatidate cytidylyltransferase, EC 2.7.7.41
   CTP + H+ + 1,2-diisohexadecanoyl-sn-glycerol 3-phosphate (14-methyl-pentadecanoyl, iso-C16) => CDP-1,2-diisohexadecanoylglycerol (14-methyl-pentadecanoyl, iso-C16) + Diphosphate  (cytoplasm)
   Genes: WP_000656949.1 or DV45_RS10080 or DV45_RS04440
   MetaNetX MNXR80506

62. isohexadecanoyl-CDPdiacylglycerolsn-glycerol-3-phosphate 3-phosphatidyltransferase, EC 2.7.8.5
   CDP-1,2-diisohexadecanoylglycerol (14-methyl-pentadecanoyl, iso-C16) + Glycerol 3-phosphate => CMP + H+ + Phosphatidylglycerophosphate (14-methylpentadecanoyl, iso-C16)  (cytoplasm)
   Genes: DV45_RS06555 or WP_000866199.1
   MetaNetX MNXR28721

63. isohexadecanoyl-Phosphatidylglycerophosphate phosphohydrolase, EC 3.1.3.27
   H2O + Phosphatidylglycerophosphate (14-methylpentadecanoyl, iso-C16) => Phosphatidylglycerol (14-methylpentadecanoyl, iso-C16) + phosphate  (cytoplasm)
   Genes: DV45_RS07925 or WP_000357336.1
   MetaNetX MNXR28727

64. isohexadecanoyl-CDPdiacylglycerol-serine O-phosphatidyltransferase, EC 2.7.8.8
   CDP-1,2-diisohexadecanoylglycerol (14-methyl-pentadecanoyl, iso-C16) + L-serine => CMP + H+ + Phosphatidylserine (14-methyl-pentadecanoyl, iso-C16)  (cytoplasm)
   Genes: WP_001122219.1 or DV45_RS06280
   MetaNetX MNXR28688

65. isohexadecanoyl-phosphatidylserine decarboxylase, EC 4.1.1.65
   H+ + Phosphatidylserine (14-methyl-pentadecanoyl, iso-C16) => CO2 + Phosphatidylethanolamine (14-methyl-pentadecanoyl, iso-C16)  (cytoplasm)
   Genes: WP_000226193.1
   MetaNetX MNXR28694

66. isohexadecanoyl-glycerol-3-phosphate O-acyltransferase, EC 2.3.1.15
   Glycerol 3-phosphate + H+ + fa6coa,Iso-C16:0 CoA Isohexadecanoyl-CoA => 1-isohexadecanoyl-sn-glycerol 3-phosphate (14-methyl-pentadecanoyl, iso-C16) + CoA  (cytoplasm)
   Genes: WP_001873592.1 or (DV45_RS02855 and DV45_RS04370)
   MetaNetX MNXR28667

67. anteisopentadecanoyl-1-acylglycerol-3-phosphate O-acyltransferase, EC 2.3.1.51
   1-anteisopentadecanoyl-sn-glycerol 3-phosphate (12-methyl-tetradecanoyl, anteiso-C15) + fa4coa,Anteiso-C15:0 CoA Anteisopentadecanoyl-CoA => CoA + H+ + 1,2-dianteisopentadecanoyl-sn-glycerol 3-phosphate (12-methyl-tetradecanoyl, anteiso-C15)  (cytoplasm)
   Genes: DV45_RS09885 or WP_000841280.1
   MetaNetX MNXR28675

68. anteisopentadecanoyl-phosphatidate cytidylyltransferase, EC 2.7.7.41
   CTP + H+ + 1,2-dianteisopentadecanoyl-sn-glycerol 3-phosphate (12-methyl-tetradecanoyl, anteiso-C15) => CDP-1,2-dianteisopentadecanoylglycerol (12-methyl-tetradecanoyl, anteiso-C15) + Diphosphate  (cytoplasm)
   Genes: WP_000656949.1 or DV45_RS10080 or DV45_RS04440
   MetaNetX MNXR80505

69. anteisopentadecanoyl-CDPdiacylglycerolsn-glycerol-3-phosphate 3-phosphatidyltransferase, EC 2.7.8.5
   CDP-1,2-dianteisopentadecanoylglycerol (12-methyl-tetradecanoyl, anteiso-C15) + Glycerol 3-phosphate => CMP + H+ + Phosphatidylglycerophosphate (12-methyl-tetradecanoyl, anteiso-C15)  (cytoplasm)
   Genes: DV45_RS06555 or WP_000866199.1
   MetaNetX MNXR28720

Subsystem: Glycerophospholipid metabolism